Mitochondrial transport - lipids in Homo sapiens
Subsystem of S1SBMLmodel (Benjamin-Reyes-S/MitoCore-curation-workflow), a genome-scale metabolic model of Homo sapiens. It holds 3 reactions and 13 genes.

1. PCFLOPm phosphatidylcholine flippase (PCFLOPm)
   H2O [cytosol] + ATP [cytosol] + Phosphatidylcholine [cytosol] -> H [cytosol] + ADP [cytosol] + Orthophosphate [cytosol] + Phosphatidylcholine [mitochondrion]
   Genes: (CDC50A and ATP8A1) or (ATP8A1 and CDC50B) or (CDC50A and ATP8B2) or (ATP8B2 and CDC50B) or (ATP8B1 and CDC50A) or (ATP8B1 and CDC50B) or (ATP8B4 and CDC50A) or (ATP8B4 and CDC50B) or (ATP9A and CDC50A) or (ATP9A and CDC50B) or (CDC50A and ATP9B) or (ATP9B and CDC50B) or (CDC50A and ATP10A) or (CDC50B and ATP10A) or (CDC50A and ATP10D) or (ATP10D and CDC50B) or (ATP11A and CDC50A) or (ATP11A and CDC50B) or (ATP11B and CDC50A) or (ATP11B and CDC50B) or (ATP11C and CDC50A) or (ATP11C and CDC50B) or ATP10A
   MetaNetX MNXR102401

2. PSFLIPm phosphatidylserine flippase (PSFLIPm)
   H2O [cytosol] + ATP [cytosol] + Phosphatidylserine [cytosol] -> H [cytosol] + ADP [cytosol] + Orthophosphate [cytosol] + Phosphatidylserine [mitochondrion]
   Genes: (CDC50A and ATP8A1) or (ATP8A1 and CDC50B) or (CDC50A and ATP8B2) or (ATP8B2 and CDC50B) or (ATP8B1 and CDC50A) or (ATP8B1 and CDC50B) or (ATP8B4 and CDC50A) or (ATP8B4 and CDC50B) or (ATP9A and CDC50A) or (ATP9A and CDC50B) or (CDC50A and ATP9B) or (ATP9B and CDC50B) or (CDC50A and ATP10A) or (CDC50B and ATP10A) or (CDC50A and ATP10D) or (ATP10D and CDC50B) or (ATP11A and CDC50A) or (ATP11A and CDC50B) or (ATP11B and CDC50A) or (ATP11B and CDC50B) or (ATP11C and CDC50A) or (ATP11C and CDC50B) or ATP8A1 or ATP10A
   MetaNetX MNXR103249

3. PEFLIPm phosphatidylethanolamine flippase (PEFLIPm)
   H2O [cytosol] + ATP [cytosol] + Phosphatidylethanolamine [cytosol] -> H [cytosol] + ADP [cytosol] + Orthophosphate [cytosol] + Phosphatidylethanolamine [mitochondrion]
   Genes: (CDC50A and ATP8A1) or (ATP8A1 and CDC50B) or (CDC50A and ATP8B2) or (ATP8B2 and CDC50B) or (ATP8B1 and CDC50A) or (ATP8B1 and CDC50B) or (ATP8B4 and CDC50A) or (ATP8B4 and CDC50B) or (ATP9A and CDC50A) or (ATP9A and CDC50B) or (CDC50A and ATP9B) or (ATP9B and CDC50B) or (CDC50A and ATP10A) or (CDC50B and ATP10A) or (CDC50A and ATP10D) or (ATP10D and CDC50B) or (ATP11A and CDC50A) or (ATP11A and CDC50B) or (ATP11B and CDC50A) or (ATP11B and CDC50B) or (ATP11C and CDC50A) or (ATP11C and CDC50B) or ATP8A1 or ATP10A
   MetaNetX MNXR102479